Pentose and glucuronate interconversions in Escherichia coli DEC11C
Subsystem of AGORA2 Escherichia coli DEC11C, a genome-scale metabolic model of Escherichia coli DEC11C, version 2.01. It holds 29 reactions and 49 genes.

reaction | equation | compartment | EC | gene rule | PMID
2DDPENGAL: 2-dehydro-3-deoxy-D-pentonate aldolase | 2-Dehydro-3-deoxy-L-pentonate <=> glycolaldehyde + Pyruvate | cytosol | - | WP_001198699.1 | -
DHDOFGA: 2-Dehydro-3-deoxy-D-fuconate glycolaldehyde | 2-Dehydro-3-deoxy-D-fuconate <=> (R)-lactaldehyde + Pyruvate | cytosol | - | WP_001198699.1 | -
LCARR: lacaldehyde reductase (R-propane-1,2-diol forming) | H+ + (R)-lactaldehyde + NADH <=> (R)-propane-1,2-diol + NAD+ | cytosol | 1.1.1.77 | BD61_RS10470 or WP_000013588.1 | -
A5PISO: arabinose-5-phosphate isomerase | D-ribulose 5-phosphate(2-) <=> D-Arabinose 5-phosphate | cytosol | 5.3.1.13 | BD61_RS07755 or BD61_RS10150 | -
ARABDPT: ATP:D-arabinose 5-phosphotransferase | D-Arabinose + ATP <=> ADP + D-Arabinose 5-phosphate + H+ | cytosol | - | BD61_RS05080 | -
ALTRH: altronate hydrolase | D-Altronate => 2-Dehydro-3-deoxy-D-gluconate + H2O | cytosol | 4.2.1.7 | WP_001199377.1 or BD61_RS08300 | -
DDGLK: 2-dehydro-3-deoxygluconokinase | 2-Dehydro-3-deoxy-D-gluconate + ATP => 2-Dehydro-3-deoxy-D-gluconate 6-phosphate + ADP + H+ | cytosol | 2.7.1.178, 2.7.1.45 | BD61_RS06225 | -
DGC3D2: 2-deoxy-D-gluconate 3-dehydrogenase | 2-Dehydro-3-deoxy-D-gluconate + NAD+ <=> 2,5-Diketo-3-deoxy-D-gluconate + H+ + NADH | cytosol | - | BD61_RS10155 or WP_000603508.1 | -
ARAI: L-arabinose isomerase | L-arabinose <=> L-Ribulose | cytosol | 5.3.1.4 | (BD61_RS25115 or WP_000151734.1) or (BD61_RS14215 or BD61_RS16835 or WP_001170701.1) | -
DOGDH: 2-deoxy-D-gluconate 3-dehydrogenase | 2-Deoxy-D-gluconate + NAD+ <=> 3-Dehydro-2-deoxy-D-gluconate + H+ + NADH | cytosol | - | BD61_RS10155 or WP_000603508.1 | -
DRIBI: D ribose aldose ketose isomerase | D-ribose <=> D-ribulose | cytosol | - | BD61_RS18465 | -
GLACOR: L-Galactono-1,4-lactone:oxygen 3-oxidoreductase | L-Galactono-1,4-lactone + O2 <=> L-ascorbate + Hydrogen peroxide + H+ | cytosol | - | WP_000853969.1 | -
GLHAH: D-Galactono-1,4-lactone hydroxyacylhydrolase | gamma-D-Galactonolactone + H2O <=> D-Galactonate + H+ | cytosol | - | WP_000635545.1 | -
GLRNTPT: ATP:D-galacturonate 1-phosphotransferase | ATP + D-Galacturonate <=> ADP + D-Galacturonate 1-phosphate | cytosol | - | WP_001295424.1 | -
GUI1: glucuronate isomerase (D-glucuronate) | D-glucuronate <=> D-Fructuronate | cytosol | 5.3.1.12 | BD61_RS08295 or WP_000187441.1 | -
MANAO: Mannonate oxidoreductase | D-Mannonate + NAD+ <=> D-Fructuronate + H+ + NADH | cytosol | 1.1.1.57 | (WP_001271536.1 or BD61_RS17220 or WP_000527768.1 or WP_000848199.1 or BD61_RS02185 or BD61_RS17215) or WP_000208203.1 | -
GUI2: glucuronate isomerase (D-galacturonate) | D-Galacturonate <=> D-Tagaturonate | cytosol | 5.3.1.12 | WP_000187441.1 or BD61_RS08295 | -
TAGURr: tagaturonate reductase | D-Altronate + NAD+ <=> H+ + NADH + D-Tagaturonate | cytosol | 1.1.1.58 | BD61_RS17355 or WP_000854633.1 | -
KG6PDC: 3-keto-L-gulonate 6-phosphate decarboxylase | 3-keto-L-gulonate-6-phosphate + H+ => CO2 + L-Xylulose 5-phosphate | cytosol | 4.1.1.85 | BD61_RS02715 | -
RB5PE: L-ribulose-5-phosphate 3-epimerase | L-Ribulose 5-phosphate <=> L-Xylulose 5-phosphate | cytosol | 5.1.3.22, 5.-.-.- | 868188.3.4146_38.peg or 868188.3.5030_37.peg | -
MNNH: D-mannonate hydrolyase | D-Mannonate => 2-Dehydro-3-deoxy-D-gluconate + H2O | cytosol | 4.2.1.8 | WP_000438591.1 or BD61_RS02190 | -
PRKIN: ATP:D-ribulose-5-phosphate 1-phosphotransferase | ATP + D-ribulose 5-phosphate(2-) <=> ADP + H+ + D-Ribulose 1,5-bisphosphate | cytosol | 2.7.1.19 | WP_001274680.1 or BD61_RS25465 | -
RBP4E: L-ribulose-phosphate 4-epimerase | L-Ribulose 5-phosphate <=> D-xylulose 5-phosphate(2-) | cytosol | 5.1.3.4 | WP_000888642.1 or BD61_RS25120 | -
RMK2: Rhamnulokinase | ATP + L-xylulose <=> ADP + H+ + L-Xylulose 1-phosphate | cytosol | 2.7.1.5 | BD61_RS05975 or WP_000144076.1 | -
UDPG46HL: UDP-glucose 4,6-hydro-lyase (UDP-4-dehydro-6-deoxy-D-glucose-forming) | UDPglucose <=> H2O + UDP-4-dehydro-6-deoxy-D-glucose | cytosol | - | BD61_RS02190 or WP_000438591.1 | -
UDPGDr: UDPglucoseNAD+ oxidoreductase | H2O + 2 NAD+ + UDPglucose <=> 3 H+ + 2 NADH + UDP-D-glucuronate | cytosol | 1.1.1.22 | WP_000704860.1 or BD61_RS14310 | -
XYLI1: xylose isomerase | aldehydo-D-xylose <=> D-xylulose | cytosol | 5.3.1.5 | (WP_001149592.1 or BD61_RS05780) or (BD61_RS03565 or WP_000790009.1) | -
3DGUR: 3-Dehydro-L-gulonate:NAD+ 2-oxidoreductase | 3-dehydro-L-gulonate + NADP+ <=> (4R,5S)-4,5,6-trihydroxy-2,3-dioxohexanoate + H+ + NADPH | cytosol | 1.1.1.130 | BD61_RS05735 or BD61_RS05735 | -
DOGULNR: 2,3 dioxo-L-gulonate reductase | (4R,5S)-4,5,6-trihydroxy-2,3-dioxohexanoate + H+ + NADH => 3-dehydro-L-gulonate + NAD+ | cytosol | 1.1.1.- | BD61_RS05735 or BD61_RS05735 | -

Genes: WP_001198699.1, BD61_RS05735, BD61_RS07755, BD61_RS10150, WP_001199377.1, BD61_RS08300, BD61_RS05080, BD61_RS25115, WP_000151734.1, BD61_RS14215, BD61_RS16835, WP_001170701.1, BD61_RS06225, BD61_RS10155, WP_000603508.1, BD61_RS18465, WP_000853969.1, WP_000635545.1, WP_001295424.1, BD61_RS08295, WP_000187441.1, BD61_RS02715, BD61_RS10470, WP_000013588.1, WP_001271536.1, BD61_RS17220, WP_000527768.1, WP_000848199.1, BD61_RS02185, BD61_RS17215, WP_000208203.1, WP_000438591.1, BD61_RS02190, WP_001274680.1, BD61_RS25465, 868188.3.4146_38.peg, 868188.3.5030_37.peg, WP_000888642.1, BD61_RS25120, BD61_RS05975, WP_000144076.1, BD61_RS17355, WP_000854633.1, WP_000704860.1, BD61_RS14310, WP_001149592.1, BD61_RS05780, BD61_RS03565, WP_000790009.1